# Cardiolipin Biosynthesis CL(18:2(9Z,12Z)/20:3(11Z,14Z,17Z)/20:4(5Z,8Z,11Z,14Z)/18:2(9Z,12Z)) (SMP0248154, PW249917)

Organism: Homo sapiens
Category: Metabolite Pathway / Metabolic

## Summary
Cardiolipin (CL) is an important component of the inner mitochondrial membrane where it constitutes about 20% of the total lipid composition. It is essential for the optimal function of numerous enzymes that are involved in mitochondrial energy metabolism (Wikipedia). Cardiolipin biosynthesis occurs mainly in the mitochondria, but there also exists an alternative synthesis route for CDP-diacylglycerol that takes place in the endoplasmic reticulum. This second route may supplement this pathway. All membrane-localized enzymes are coloured dark green in the image. First, dihydroxyacetone phosphate (or glycerone phosphate) from glycolysis is used by the cytosolic enzyme glycerol-3-phosphate dehydrogenase [NAD(+)] to synthesize sn-glycerol 3-phosphate. Second, the mitochondrial outer membrane enzyme glycerol-3-phosphate acyltransferase esterifies an acyl-group to the sn-1 position of sn-glycerol 3-phosphate to form 1-acyl-sn-glycerol 3-phosphate (lysophosphatidic acid or LPA). Third, the enzyme 1-acyl-sn-glycerol-3-phosphate acyltransferase converts LPA into phosphatidic acid (PA or 1,2-diacyl-sn-glycerol 3-phosphate) by esterifying an acyl-group to the sn-2 position of the glycerol backbone. PA is then transferred to the inner mitochondrial membrane to continue cardiolipin synthesis. Fourth, magnesium-dependent phosphatidate cytidylyltransferase catalyzes the conversion of PA into CDP-diacylglycerol. Fifth, CDP-diacylglycerol--glycerol-3-phosphate 3-phosphatidyltransferase synthesizes phosphatidylglycerophosphate (PGP). Sixth, phosphatidylglycerophosphatase and protein-tyrosine phosphatase dephosphorylates PGP to form phosphatidylglycerol (PG). Last, cardiolipin synthase catalyzes the synthesis of cardiolipin by transferring a phosphatidyl group from a second CDP-diacylglycerol to PG. It requires a divalent metal cation cofactor.

## Proteins
Glycerol-3-phosphate dehydrogenase [NAD(+)], cytoplasmic (GPD1, P21695); 1-Acyl-sn-glycerol-3-phosphate acyltransferase epsilon (AGPAT5, Q9NUQ2); Phosphatidate cytidylyltransferase 2 (CDS2, O95674); CDP-diacylglycerol--glycerol-3-phosphate 3-phosphatidyltransferase, mitochondrial (PGS1, Q32NB8); Phosphatidylglycerophosphatase and protein-tyrosine phosphatase 1 (PTPMT1, Q8WUK0); Cardiolipin synthase (CRLS1, Q9UJA2); Glycerol-3-phosphate acyltransferase

## Genes in the diagram
GPAM

## Metabolites
CDP-DG(20:4(5Z,8Z,11Z,14Z)/18:2(9Z,12Z)); Coenzyme A; Cytidine monophosphate; Cytidine triphosphate; Dihydroxyacetone phosphate; Eicosatrienoyl-CoA; Glycerol 3-phosphate; Hydrogen Ion; Linoleoyl-CoA; LysoPA(18:2(9Z,12Z)/0:0); NAD; NADH; PG(16:0/16:0); Phosphate; Pyrophosphate; Water

## Reactions among these elements
1. Dihydroxyacetone phosphate + NADH => Glycerol 3-phosphate + NAD; enzyme: Glycerol-3-phosphate dehydrogenase [NAD(+)], cytoplasmic (GPD1)
2. Linoleoyl-CoA + Glycerol 3-phosphate => Coenzyme A + LysoPA(18:2(9Z,12Z)/0:0); enzyme: Glycerol-3-phosphate acyltransferase (GPAM), glycerol-3-phosphate acyltransferase

## References
PMID 16678169, PMID 21173190, PMID 22409430, PMID 18238778, PMID 24549054, PMID 7772607, PMID 14702039, PMID 17974005